# Biosynthesis of various plant secondary metabolites - Lysinibacillus sp. BS3
KEGG pathway lyi00999
Organism: Lysinibacillus sp. BS3 (Prokaryotes > Bacteria > Bacilli > Lysinibacillus)
Derived from the reference map by orthology, which does not show that the pathway is active here.
Only part of this genome's gene assignments is listed here.
Class: Metabolism > Biosynthesis of other secondary metabolites

[Reactions]
- L-Methionine => S-Adenosyl-L-methionine. Orthophosphate + Diphosphate + S-Adenosyl-L-methionine <=> ATP + L-Methionine + H2O (R00177, EC 2.5.1.6). Catalysed by S-adenosylmethionine synthetase: metK (AAJG31_19190).
